yl_perox_manipulated (erik40021/Modeling_iGEM): Phospholipid Biosynthesis
Organism: an organism or community that the file does not name
35 reactions.

1. Choline kinase (CHOLK), EC 2.7.1.32
   ATP + Choline → H + ADP + Choline_phosphate  (cytoplasm)

2. choline phosphate cytididyltransferase (CHLPCTD), EC 2.7.7.15
   H + Choline_phosphate + CTP → Diphosphate + CDPcholine  (cytoplasm)

3. diacylglycerol cholinephosphotransferase yeast specific (DAGCPT_SC)
   CDPcholine + 0.01 1 2 Diacylglycerol yeast specific → H + CMP + 0.01 Phosphatidylcholine yeast specific  (cytoplasm)

4. CDP Diacylglycerol synthetase yeast specific mitochondrial (DASYNm_SC)
   H + CTP + 0.01 Phosphatidate yeast specific ⇌ Diphosphate + 0.01 CDPdiacylglycerol yeast specific  (mitochondrion)

5. CDP diacylglycerol serine O phosphatidyltransferae yeast specific mitochondrial (CDPDGPm_SC)
   0.01 CDPdiacylglycerol yeast specific + Glycerol 3 phosphate ⇌ H + CMP + 0.01 Phosphatidylglycerophosphate yeast specific  (mitochondrion)

6. phosphatidylglycerol phosphate phosphatase A yeast specific mitochondrial (PGPPAm_SC)
   H2O + 0.01 Phosphatidylglycerophosphate yeast specific → Phosphate + 0.01 Phosphatidylglycerol yeast specific  (mitochondrion)

7. cardiolipin synthase yeast specific mitochondrial (CLPNSm_SC)
   0.01 CDPdiacylglycerol yeast specific + 0.01 Phosphatidylglycerol yeast specific → H + CMP + 0.01 Cardiolipin yeast specific  (mitochondrion)

8. phosphatidylserine synthase yeast specific mitochondrial (PSERSm_SC)
   0.01 CDPdiacylglycerol yeast specific + L_Serine ⇌ H + CMP + 0.01 phosphatidylserine yeast specific  (mitochondrion)

9. phosphatidylserine decarboxylase yeast specific mitochondrial (PSERDm_SC)
   H + 0.01 phosphatidylserine yeast specific → CO2 + 0.01 phosphatidylethanolamine yeast specific  (mitochondrion)

10. Ethanolamine kinase (ETHAK), EC 2.7.1.82
   ATP + Ethanolamine → H + ADP + Ethanolamine_phosphate  (cytoplasm)

11. phosphoethanolamine cytidyltransferase (PETHCT), EC 2.7.7.14
   H + CTP + Ethanolamine_phosphate → Diphosphate + CDPethanolamine  (cytoplasm)

12. Ethanolaminephosphotransferase yeast specific (ETHAPT_SC)
   0.01 1 2 Diacylglycerol yeast specific + CDPethanolamine ⇌ H + CMP + 0.01 phosphatidylethanolamine yeast specific  (cytoplasm)

13. phosphatidylethanolamine N methyltransferase yeast specific (PETOHM_SC)
   S Adenosyl L methionine + 0.01 phosphatidylethanolamine yeast specific → H + S Adenosyl L homocysteine + 0.01 Phosphatidyl N methylethanolamine yeast specific  (cytoplasm)

14. methylene fatty acyl phospholipid synthase yeast specific (MFAPS_SC)
   S Adenosyl L methionine + 0.01 Phosphatidyl N methylethanolamine yeast specific → H + S Adenosyl L homocysteine + 0.01 Phosphatidyl N dimethylethanolamine  (cytoplasm)

15. Phosphatidyl N methylethanolamine N methyltransferase yeast specific (PMETM_SC)
   S Adenosyl L methionine + 0.01 Phosphatidyl N dimethylethanolamine → H + S Adenosyl L homocysteine + 0.01 Phosphatidylcholine yeast specific  (cytoplasm)

16. glycerol 3 phosphate acyltransferase glycerone phosphate yeast specific (GAT2_SC)
   0.27 Palmitoyl CoA n C160CoA + 0.17 Hexadecenoyl CoA n C161CoA + 0.05 Stearoyl CoA n C180CoA + 0.24 Octadecenoyl CoA n C181CoA + 0.09 Octadecynoyl CoA n C182CoA + 0.02 Decanoyl CoA n C100CoA + 0.06 Dodecanoyl CoA n C120CoA + 0.1 Tetradecanoyl CoA n C140CoA + Dihydroxyacetone_phosphate → Coenzyme_A + 0.01 1 Acyl glycerone 3 phosphate yeast specific  (cytoplasm)

17. acyldihydroxyacetonephosphate reductase yeast specific (ADHAPR_SC)
   H + Nicotinamide adenine dinucleotide phosphate reduced + 0.01 1 Acyl glycerone 3 phosphate yeast specific → Nicotinamide adenine dinucleotide phosphate + 0.01 1 Acyl sn glycerol 3 phosphate  (cytoplasm)

18. 1 Acyl glycerol 3 phosphate acyltransferase yeast specific (AGAT_SC)
   0.01 1 Acyl sn glycerol 3 phosphate + 0.27 Palmitoyl CoA n C160CoA + 0.17 Hexadecenoyl CoA n C161CoA + 0.05 Stearoyl CoA n C180CoA + 0.24 Octadecenoyl CoA n C181CoA + 0.09 Octadecynoyl CoA n C182CoA + 0.02 Decanoyl CoA n C100CoA + 0.06 Dodecanoyl CoA n C120CoA + 0.1 Tetradecanoyl CoA n C140CoA → Coenzyme_A + 0.01 Phosphatidate yeast specific  (cytoplasm)

19. diacylglycerol pyrophosphate phosphatase yeast specific (DAGPYP_SC)
   H2O + 0.01 Phosphatidate yeast specific → Phosphate + 0.01 1 2 Diacylglycerol yeast specific  (cytoplasm)

20. CDP Diacylglycerol synthetase yeast specific (DASYN_SC)
   H + 0.01 Phosphatidate yeast specific + CTP ⇌ Diphosphate + 0.01 CDPdiacylglycerol yeast specific  (cytoplasm)

21. phosphatidylinositol synthase yeast specific (PINOS_SC)
   myo + 0.01 CDPdiacylglycerol yeast specific → H + CMP + 0.01 phosphatidyl 1D myo inositol yeast specific  (cytoplasm)

22. 1 phosphatidylinositol 3 kinase yeast specific (PIN3K_SC)
   ATP + 0.01 phosphatidyl 1D myo inositol yeast specific → H + ADP + 0.01 phosphatidyl 1D myo 3 inositol yeast specific  (cytoplasm)

23. phosphatidylinositol 3 phosphate 4 kinase yeast specific (PI3P4K_SC)
   ATP + 0.01 phosphatidyl 1D myo 3 inositol yeast specific → H + ADP + 0.01 phosphatidyl 1D myo inositol 3 4 bisphosphate yeast specific  (cytoplasm)

24. phosphatidylinositol 4 kinase yeast specific (PIN4K_SC)
   ATP + 0.01 phosphatidyl 1D myo inositol yeast specific → H + ADP + 0.01 phosphatidyl 1D myo 4 inositol yeast specific  (cytoplasm)

25. phosphatidylinositol 4 phosphate 5 kinase yeast specfic (PI4P5K_SC)
   ATP + 0.01 phosphatidyl 1D myo 4 inositol yeast specific → H + ADP + 0.01 1 Phosphatidyl D myo inositol 4 5 bisphosphate yeast specific  (cytoplasm)

26. 1 phosphatidylinositol 4 5 bisphosphate phosphodiesterase yeast specific (PI45BPP_SC)
   H2O + 0.01 1 Phosphatidyl D myo inositol 4 5 bisphosphate yeast specific → H + 0.01 1 2 Diacylglycerol yeast specific + 1D myo Inositol 1 4 5 trisphosphate  (cytoplasm)

27. phosphatidylserine synthase yeast specific (PSERS_SC)
   L_Serine + 0.01 CDPdiacylglycerol yeast specific ⇌ H + CMP + 0.01 phosphatidylserine yeast specific  (cytoplasm)

28. phosphatidate kinase yeast specific (PAK_SC)
   ATP + 0.01 Phosphatidate yeast specific → ADP + 0.01 diacylglycerol pyrophosphate yeast specific  (cytoplasm)

29. lipid phosphate phosphatase yeast specific (LPP_SC)
   H2O + 0.01 diacylglycerol pyrophosphate yeast specific → H + Phosphate + 0.01 Phosphatidate yeast specific  (cytoplasm)

30. glycerol 3 phosphate acyltransferase glycerol 3 phosphate yeast specific (GAT1_SC)
   0.27 Palmitoyl CoA n C160CoA + 0.17 Hexadecenoyl CoA n C161CoA + 0.05 Stearoyl CoA n C180CoA + 0.24 Octadecenoyl CoA n C181CoA + 0.09 Octadecynoyl CoA n C182CoA + 0.02 Decanoyl CoA n C100CoA + 0.06 Dodecanoyl CoA n C120CoA + 0.1 Tetradecanoyl CoA n C140CoA + Glycerol 3 phosphate → Coenzyme_A + 0.01 1 Acyl sn glycerol 3 phosphate  (cytoplasm)

31. myo Inositol 1 phosphate synthase (MI1PS), EC 5.5.1.4
   D Glucose 6 phosphate → 1D myo Inositol 1 phosphate  (cytoplasm)

32. myo inositol 1 phosphatase (MI1PP), EC 3.1.3.25
   H2O + 1D myo Inositol 1 phosphate → Phosphate + myo  (cytoplasm)

33. phosphatidylinositol 4 kinase nuclear yeast specifc (PIN4Kn_SC)
   ATP + 0.01 phosphatidyl 1D myo inositol yeast specific → H + ADP + 0.01 phosphatidyl 1D myo 4 inositol yeast specific  (nucleus)

34. phosphatidylserine decarboxylase yeast specific Golgi (PSERDg_SC)
   H + 0.01 phosphatidylserine yeast specific → CO2 + 0.01 phosphatidylethanolamine yeast specific  (Golgi)

35. phosphatidylserine decarboxylase yeast specific vacuolar (PSERDv_SC)
   H + 0.01 phosphatidylserine yeast specific → CO2 + 0.01 phosphatidylethanolamine yeast specific  (vacuole)